Lysine metabolism in Staphylococcus aureus PPUKM 261 2009
Subsystem of AGORA2 Staphylococcus aureus PPUKM 261 2009, a genome-scale metabolic model of Staphylococcus aureus PPUKM 261 2009, version 2.01. It holds 7 reactions and 10 genes.

reaction | equation | compartment | EC | gene rule | PMID
4-hydroxy-tetrahydrodipicolinate synthase | L-Aspartate 4-semialdehyde + Pyruvate ⇌ 4-hydroxy-tetrahydrodipicolinate + H2O + H+ | cytosol | - | 1235275.3.1434.peg or 1235275.3.1435.peg | -
4-hydroxy-tetrahydrodipicolinate reductase | 4-hydroxy-tetrahydrodipicolinate + H+ + NADH ⇌ H2O + NAD+ + 2,3,4,5-Tetrahydrodipicolinate | cytosol | - | 1235275.3.1436.peg | -
L,L-diaminopimelate aminotransferase (irreversible) | L-glutamate + H2O + H+ + 2,3,4,5-Tetrahydrodipicolinate → LL-2,6-Diaminoheptanedioate + 2-Oxoglutarate | cytosol | - | 1235275.3.1437.peg | -
diaminopimelate epimerase | LL-2,6-Diaminoheptanedioate ⇌ meso-2,6-Diaminoheptanedioate | cytosol | 5.1.1.7 | C766_RS0106980 | -
diaminopimelate decarboxylase | meso-2,6-Diaminoheptanedioate + H+ → CO2 + L-lysine | cytosol | 4.1.1.20 | 1235275.3.1734_21.peg | -
Acetyl-L,L-diaminopimelate aminotransferase | 2-Oxoglutarate + N6-Acetyl-LL-2,6-diaminoheptanedioate ⇌ N Acetyl L 2 amino 6 oxopimelate + L-glutamate | cytosol | 2.6.1.- | 1235275.3.1438.peg or 1235275.3.625.peg or 1235275.3.626.peg | -
N-acetyl-L,L-diaminopimelate deacetylase irreversible | H2O + N6-Acetyl-LL-2,6-diaminoheptanedioate → LL-2,6-Diaminoheptanedioate + Acetate | cytosol | - | 1235275.3.1439_18.peg | -

Genes: 1235275.3.1437.peg, 1235275.3.1436.peg, 1235275.3.1434.peg, 1235275.3.1435.peg, 1235275.3.1438.peg, 1235275.3.625.peg, 1235275.3.626.peg, 1235275.3.1439_18.peg, 1235275.3.1734_21.peg, C766_RS0106980